One subsystem of EMBL GEMs Klebsiella oxytoca CAV1374, a genome-scale metabolic model of Klebsiella oxytoca CAV1374: 6 reactions and 6 genes.
The model file names no subsystems; reactions are grouped by the subsystem or pathway that their identifiers have in BiGG, VMH, KEGG or MetaCyc, so a group may be only a fragment of its pathway.

- Cyanate [extracellular space] + H+ [extracellular space] -> Cyanate [cytosol] + H+ [cytosol]. Cyanate transport via proton symport, encoded by WP_032750832.1.
- D-Galactarate [extracellular space] + H+ [extracellular space] <-> D-Galactarate [cytosol] + H+ [cytosol]. D-galactarte transport via proton symport, reversible, encoded by WP_047722883.1.
- D-Glucarate [extracellular space] + H+ [extracellular space] <-> D-Glucarate [cytosol] + H+ [cytosol]. D-glucarate transport via proton symport, reversible, encoded by WP_004124361.1 or WP_047722883.1 or WP_047723851.1.
- 3-hydroxycinnamic acid [extracellular space] + H+ [extracellular space] <-> 3-hydroxycinnamic acid [cytosol] + H+ [cytosol]. 3-hydroxycinnamic acid transport via proton symport, reversible, encoded by WP_032749856.1.
- 3-(3-hydroxy-phenyl)propionate [extracellular space] + H+ [extracellular space] <-> 3-(3-hydroxy-phenyl)propionate [cytosol] + H+ [cytosol]. 3-(3-hydroxyphenyl)propionate transport via proton symport, reversible, encoded by WP_032749856.1.
- H+ [extracellular space] + Phenylpropanoate [extracellular space] <-> H+ [cytosol] + Phenylpropanoate [cytosol]. 3-phenylpropionate transport via proton symport, reversible, encoded by WP_004853228.1.

Genes: WP_032750832.1, WP_047722883.1, WP_004124361.1, WP_047723851.1, WP_032749856.1, WP_004853228.1

Subsystem: Putative Transporters